A KEGG organism pathway
Organism: Photorhabdus thracensis (Prokaryotes > Bacteria > Enterobacteria > Photorhabdus) (part 6 of 9)
Derived from the reference map by orthology, which does not show that the pathway is active here.

Reaction sequence 86:
3) 2-Methylmaleate <=> D-erythro-3-Methylmalate. 2-Methylmaleate + H2O <=> D-erythro-3-Methylmalate (R03898, EC 4.2.1.35). Catalysed by 3-isopropylmalate/(R)-2-methylmalate dehydratase large subunit: VY86_14810; 3-isopropylmalate/(R)-2-methylmalate dehydratase small subunit: leuD.
4) D-erythro-3-Methylmalate <=> 2-Oxobutanoate. 2-Oxobutanoate + CO2 + NADH + H+ <=> D-erythro-3-Methylmalate + NAD+ (R00994, EC 1.1.1.85). Catalysed by 3-isopropylmalate dehydrogenase: VY86_14815.

Reaction sequence 87 (genes listed for only part of it):
1) 5-(2-Hydroxyethyl)-4-methylthiazole <=> 4-Methyl-5-(2-phosphooxyethyl)thiazole. Reaction R04448. No gene is listed for this step.
2) New starting compound: 4-Amino-5-hydroxymethyl-2-methylpyrimidine <=> 4-Amino-2-methyl-5-(phosphooxymethyl)pyrimidine. ATP + 4-Amino-5-hydroxymethyl-2-methylpyrimidine <=> ADP + 4-Amino-2-methyl-5-(phosphooxymethyl)pyrimidine (R03471, EC 2.7.1.49). Catalysed by hydroxymethylpyrimidine/phosphomethylpyrimidine kinase: VY86_17385.
3) 4-Amino-2-methyl-5-(phosphooxymethyl)pyrimidine <=> 4-Amino-5-hydroxymethyl-2-methylpyrimidine diphosphate. Reaction R04509 (VY86_17385), as in step 7 of reaction sequence 19.
4) 4-Amino-5-hydroxymethyl-2-methylpyrimidine diphosphate + 4-Methyl-5-(2-phosphooxyethyl)thiazole <=> Thiamin monophosphate. 4-Amino-5-hydroxymethyl-2-methylpyrimidine diphosphate + 4-Methyl-5-(2-phosphooxyethyl)thiazole <=> Diphosphate + Thiamin monophosphate (R03223, EC 2.5.1.3). Catalysed by thiamine-phosphate pyrophosphorylase: VY86_05710.

Reaction sequence 88 (genes listed for only part of it):
1) GMP <=> Guanosine. GMP + H2O <=> Guanosine + Orthophosphate (R01227, EC 3.1.3.5). Catalysed by 5'/3'-nucleotidase: surE; 5'-nucleotidase / UDP-sugar diphosphatase: ushA.
2) Guanosine <=> Guanine. Guanosine + Orthophosphate <=> Guanine + alpha-D-Ribose 1-phosphate (R02147, EC 2.4.2.1). Catalysed by purine-nucleoside phosphorylase: deoD; purine-nucleoside/S-methyl-5'-thioadenosine phosphorylase / adenosine deaminase: VY86_01485.
3) Guanine <=> Xanthine. Reaction R01676. No gene is listed for this step.
4) Xanthine <=> Urate. Reaction R02103 or R02107. No gene is listed for this step.

Reaction sequence 89 (genes listed for only part of it):
1) Sedoheptulose 7-phosphate <=> D-glycero-alpha-D-manno-Heptose 7-phosphate (R09769, EC 5.3.1.28). Catalysed by D-sedoheptulose 7-phosphate isomerase: gmhA.
2) D-glycero-alpha-D-manno-Heptose 7-phosphate <=> D-glycero-alpha-D-manno-Heptose 1,7-bisphosphate. Reaction R09770. No gene is listed for this step.
3) D-glycero-alpha-D-manno-Heptose 1,7-bisphosphate <=> D-glycero-alpha-D-manno-Heptose 1-phosphate. D-glycero-alpha-D-manno-Heptose 1,7-bisphosphate + H2O <=> D-glycero-alpha-D-manno-Heptose 1-phosphate + Orthophosphate (R09771, EC 3.1.3.83). Catalysed by D-glycero-D-manno-heptose 1,7-bisphosphate phosphatase: VY86_04235.
4) D-glycero-alpha-D-manno-Heptose 1-phosphate <=> GDP-D-glycero-alpha-D-manno-heptose. Reaction R09772. No gene is listed for this step.

Further reactions:
3-Oxopropanoate <=> 3-Hydroxypropanoate. 3-Hydroxypropanoate + NADP+ <=> 3-Oxopropanoate + NADPH + H+ (R09289, EC 1.1.1.-). Catalysed by 3-hydroxy acid dehydrogenase / malonic semialdehyde reductase: VY86_19925.
3-Hydroxypropionyl-CoA <=> Propenoyl-CoA. 3-Hydroxypropionyl-CoA <=> Propenoyl-CoA + H2O (R03045, EC 4.2.1.17). Catalysed by 3-hydroxyacyl-CoA dehydrogenase / enoyl-CoA hydratase / 3-hydroxybutyryl-CoA epimerase: fadJ; 3-hydroxyacyl-CoA dehydrogenase / enoyl-CoA hydratase / 3-hydroxybutyryl-CoA epimerase / enoyl-CoA isomerase: fadB.
Propenoyl-CoA <=> Propanoyl-CoA. Propanoyl-CoA + NADP+ <=> Propenoyl-CoA + NADPH + H+ (R00919, EC 1.3.1.-). Catalysed by acrylyl-CoA reductase (NADPH): VY86_13160.
Propanoyl-CoA <=> (S)-Methylmalonyl-CoA. ATP + Propanoyl-CoA + HCO3- <=> ADP + Orthophosphate + (S)-Methylmalonyl-CoA (R01859, EC 6.4.1.3). Catalysed by acetyl-CoA/propionyl-CoA/long-chain acyl-CoA carboxylase, biotin carboxylase, biotin carboxyl carrier protein: VY86_10790.
7,9,12-Octaketide intermediate 1 <=> 7,9,12-Octaketide intermediate 2. 7,9,12-Octaketide intermediate 1 + NADPH + H+ <=> 7,9,12-Octaketide intermediate 2 + NADP+ (R09262, EC 1.1.1.-). Catalysed by ketoreductase: VY86_11235.
18-Carbamoyl-3,5,7,9,11,13,15,17-octaoxooctadecanoyl-[acp] <=> C-9 Reduced nonaketamide. 18-Carbamoyl-3,5,7,9,11,13,15,17-octaoxooctadecanoyl-[acp] + NADPH + H+ <=> C-9 Reduced nonaketamide + NADP+ (R06642, EC 1.1.1.-). Catalysed by ketoreductase: VY86_11235.
7,9,12-Decaketide intermediate 1 <=> 7,9,12-Decaketide intermediate 2. 7,9,12-Decaketide intermediate 1 + NADPH + H+ <=> 7,9,12-Decaketide intermediate 2 + NADP+ (R09263, EC 1.1.1.-). Catalysed by ketoreductase: VY86_11235.
2-Hydroxymuconate <=> gamma-Oxalocrotonate (R03966, EC 5.3.2.6). Catalysed by 4-oxalocrotonate tautomerase: VY86_09545, VY86_20095.
2-Hydroxy-5-methyl-cis,cis-muconate <=> 2-Oxo-5-methyl-cis-muconate (R05389, EC 5.3.2.6). Catalysed by 4-oxalocrotonate tautomerase: VY86_09545, VY86_20095.
3-Oxo-OPC8-CoA <=> OPC6-CoA. OPC6-CoA + Acetyl-CoA <=> CoA + 3-Oxo-OPC8-CoA (R07891, EC 2.3.1.16). Catalysed by acetyl-CoA acyltransferase: VY86_00550, fadA.
3-Oxo-OPC6-CoA <=> OPC4-CoA. OPC4-CoA + Acetyl-CoA <=> CoA + 3-Oxo-OPC6-CoA (R07895, EC 2.3.1.16). Catalysed by acetyl-CoA acyltransferase: VY86_00550, fadA.
3-Oxo-OPC4-CoA <=> (+)-7-Isojasmonic acid CoA. (+)-7-Isojasmonic acid CoA + Acetyl-CoA <=> CoA + 3-Oxo-OPC4-CoA (R07899, EC 2.3.1.16). Catalysed by acetyl-CoA acyltransferase: VY86_00550, fadA.
L-Phenylalanine <=> trans-Cinnamate. L-Phenylalanine <=> trans-Cinnamate + Ammonia (R00697, EC 4.3.1.24). Catalysed by phenylalanine ammonia-lyase: VY86_19920.
2-Oxoglutarate <=> L-Glutamate. L-Glutamate + NADP+ + H2O <=> 2-Oxoglutarate + Ammonia + NADPH + H+ (R00248, EC 1.4.1.13, 1.4.1.4). Catalysed by glutamate dehydrogenase (NADP+): VY86_08590; glutamate synthase (NADPH) large chain: gltB (VY86_13365); glutamate synthase (NADPH) small chain: VY86_13360.
5'-Methylthioadenosine <=> 5-Methylthio-D-ribose. 5'-Methylthioadenosine + H2O <=> Adenine + 5-Methylthio-D-ribose (R01401, EC 3.2.2.9). Catalysed by adenosylhomocysteine nucleosidase: VY86_03830.
5'-Methylthioadenosine <=> S-Methyl-5-thio-D-ribose 1-phosphate. 5'-Methylthioadenosine + Orthophosphate <=> Adenine + S-Methyl-5-thio-D-ribose 1-phosphate (R01402, EC 2.4.2.28). Catalysed by purine-nucleoside/S-methyl-5'-thioadenosine phosphorylase / adenosine deaminase: VY86_01485.
4-Methylthio-2-oxobutanoic acid <=> L-Methionine. 4-Methylthio-2-oxobutanoic acid + L-Glutamate <=> L-Methionine + 2-Oxoglutarate (R07396, EC 2.6.1.57). Catalysed by aromatic-amino-acid transaminase: VY86_05470.
(S)-3-Hydroxy-3-methylglutaryl-CoA <=> (R)-Mevalonate. (R)-Mevalonate + CoA + 2 NADP+ <=> (S)-3-Hydroxy-3-methylglutaryl-CoA + 2 NADPH + 2 H+ (R02082, EC 1.1.1.34). Catalysed by hydroxymethylglutaryl-CoA reductase (NADPH): VY86_10495.
trans-Anhydromevalonate 5-phosphate <=> Isopentenyl phosphate. trans-Anhydromevalonate 5-phosphate <=> Isopentenyl phosphate + CO2 (R12895, EC 4.1.1.126). Catalysed by flavin prenyltransferase: VY86_00365.
5-Oxopentanoate <=> Glutarate. 5-Oxopentanoate + NAD+ + H2O <=> Glutarate + NADH + H+ (R02401, EC 1.2.1.20). Catalysed by succinate-semialdehyde dehydrogenase / glutarate-semialdehyde dehydrogenase: gabD.
(R)-2-Hydroxyglutarate <=> 2-Oxoglutarate (R13036, EC 1.1.-.-). Catalysed by (R)-2-hydroxyglutarate dehydrogenase: VY86_18355.
Hydroxypyruvate <=> D-Glycerate. D-Glycerate + NAD+ <=> Hydroxypyruvate + NADH + H+ (R01388, EC 1.1.1.81). Catalysed by glyoxylate/hydroxypyruvate reductase: ghrA (VY86_20555).
D-Glycerate <=> 2-Phospho-D-glycerate. D-Glycerate + ATP <=> 2-Phospho-D-glycerate + ADP (R08572, EC 2.7.1.165). Catalysed by glycerate 2-kinase: VY86_12960.
2-Phosphoglycolate <=> Glycolate. 2-Phosphoglycolate + H2O <=> Glycolate + Orthophosphate (R01334, EC 3.1.3.18). Catalysed by phosphoglycolate phosphatase: VY86_08325, VY86_20090.
Hydroxypyruvate <=> D-Glycerate. D-Glycerate + NADP+ <=> Hydroxypyruvate + NADPH + H+ (R01392, EC 1.1.1.79, 1.1.1.81). Catalysed by glyoxylate/hydroxypyruvate reductase: ghrA.
Uridine <=> alpha-D-Ribose 1-phosphate. Uridine + Orthophosphate <=> Uracil + alpha-D-Ribose 1-phosphate (R01876, EC 2.4.2.3). Catalysed by uridine phosphorylase: VY86_10900.
Xylitol <=> D-Xylulose. Xylitol + NAD+ <=> D-Xylulose + NADH + H+ (R01896, EC 1.1.1.14). Catalysed by L-iditol 2-dehydrogenase: VY86_05755.
5-Carboxy-2-pentenoyl-CoA <=> (3S)-3-Hydroxyadipyl-CoA. 5-Carboxy-2-pentenoyl-CoA + H2O <=> (3S)-3-Hydroxyadipyl-CoA (R06942, EC 4.2.1.17). Catalysed by 3-hydroxyacyl-CoA dehydrogenase / enoyl-CoA hydratase / 3-hydroxybutyryl-CoA epimerase: fadJ; 3-hydroxyacyl-CoA dehydrogenase / enoyl-CoA hydratase / 3-hydroxybutyryl-CoA epimerase / enoyl-CoA isomerase: fadB.
(3S)-3-Hydroxyadipyl-CoA <=> 3-Oxoadipyl-CoA. (3S)-3-Hydroxyadipyl-CoA + NAD+ <=> 3-Oxoadipyl-CoA + NADH + H+ (R06941, EC 1.1.1.35). Catalysed by 3-hydroxyacyl-CoA dehydrogenase / enoyl-CoA hydratase / 3-hydroxybutyryl-CoA epimerase: fadJ; 3-hydroxyacyl-CoA dehydrogenase / enoyl-CoA hydratase / 3-hydroxybutyryl-CoA epimerase / enoyl-CoA isomerase: fadB.
3-Oxoadipyl-CoA <=> Succinyl-CoA. Succinyl-CoA + Acetyl-CoA <=> CoA + 3-Oxoadipyl-CoA (R00829, EC 2.3.1.16). Catalysed by acetyl-CoA acyltransferase: VY86_00550, fadA.
Coproporphyrin III <=> Fe-coproporphyrin III. Fe-coproporphyrin III + 2 H+ <=> Coproporphyrin III + Fe2+ (R11329, EC 4.99.1.9). Catalysed by protoporphyrin/coproporphyrin ferrochelatase: VY86_02935.
Glycine <=> Iminoglycine. Glycine + Oxygen <=> Iminoglycine + Hydrogen peroxide (R07463, EC 1.4.3.19). Catalysed by glycine oxidase: VY86_14295.
L-Leucine <=> 4-Methyl-2-oxopentanoate. L-Leucine + 2-Oxoglutarate <=> 4-Methyl-2-oxopentanoate + L-Glutamate (R01090, EC 2.6.1.42). Catalysed by branched-chain amino acid aminotransferase: VY86_06705, VY86_16475.
4-Methyl-2-oxopentanoate + Thiamin diphosphate <=> 3-Methyl-1-hydroxybutyl-ThPP + CO2 (R07601, EC 1.2.4.4). Catalysed by 2-oxoisovalerate dehydrogenase E1 component: VY86_21735.
3-Methyl-1-hydroxybutyl-ThPP + Enzyme N6-(lipoyl)lysine <=> [Dihydrolipoyllysine-residue (2-methylpropanoyl)transferase] S-(3-methylbutanoyl)dihydrolipoyllysine + Thiamin diphosphate (R07602, EC 1.2.4.4). Catalysed by 2-oxoisovalerate dehydrogenase E1 component: VY86_21735.
D-Fructose 6-phosphate <=> D-Mannose 6-phosphate. D-Mannose 6-phosphate <=> D-Fructose 6-phosphate (R00772, EC 5.3.1.8). Catalysed by mannose-6-phosphate isomerase: VY86_19440.
Oxaloacetate <=> L-Aspartate. L-Aspartate + 2-Oxoglutarate <=> Oxaloacetate + L-Glutamate (R00355, EC 2.6.1.1). Catalysed by aspartate aminotransferase: VY86_22190.
Pyruvate <=> L-Alanine. L-Alanine + 2-Oxoglutarate <=> Pyruvate + L-Glutamate (R00258, EC 2.6.1.2). Catalysed by alanine-synthesizing transaminase: VY86_16200.
N-Acetyl-L-citrulline <=> L-Citrulline. N-Acetyl-L-citrulline + H2O <=> Acetate + L-Citrulline (R09107, EC 3.5.1.16). Catalysed by acetylornithine deacetylase: VY86_07090.
Anthraniloyl-CoA <=> 2-Methylquinolin-4-ol. Anthraniloyl-CoA + 2 Malonyl-CoA <=> 2-Methylquinolin-4-ol + 3 CO2 + 3 CoA (R12049, EC 2.3.1.-). Catalysed by acyl carrier protein: VY86_06665, VY86_17150, VY86_20180.
Indoleglycerol phosphate <=> Indole. Indoleglycerol phosphate <=> Indole + D-Glyceraldehyde 3-phosphate (R02340, EC 4.2.1.20). Catalysed by tryptophan synthase alpha chain: VY86_19055; tryptophan synthase beta chain: VY86_19060.
Acetate <=> Acetyl-CoA. ATP + Acetate + CoA <=> AMP + Diphosphate + Acetyl-CoA (R00235, EC 6.2.1.1). Catalysed by acetyl-CoA synthetase: VY86_08235.
5,10-Methylenetetrahydrofolate <=> 5-Methyltetrahydrofolate. 5-Methyltetrahydrofolate + NAD+ <=> 5,10-Methylenetetrahydrofolate + NADH + H+ (R07168, EC 1.5.1.54). Catalysed by methylenetetrahydrofolate reductase (NADH): metF (VY86_07125).
Thiamin monophosphate <=> Thiamine. Thiamin monophosphate + H2O <=> Thiamine + Orthophosphate (R02135, EC 3.1.3.1, 3.1.3.100). Catalysed by alkaline phosphatase: VY86_05155; ribosome biogenesis GTPase / thiamine phosphate phosphatase: VY86_06335.
UDP-N-acetyl-alpha-D-glucosamine <=> UDP-2-acetamido-4-dehydro-2,6-dideoxyglucose. UDP-N-acetyl-alpha-D-glucosamine <=> UDP-2-acetamido-4-dehydro-2,6-dideoxyglucose + H2O (R10266, EC 4.2.1.135). Catalysed by UDP-N-acetylglucosamine 4,6-dehydratase: VY86_07580.
2-trans,6-trans-Farnesal <=> Farnesoic acid. 2-trans,6-trans-Farnesal + NAD+ + H2O <=> Farnesoic acid + NADH + H+ (R08146, EC 1.2.1.3). Catalysed by aldehyde dehydrogenase (NAD+): VY86_14745.
L-Threonine <=> 2-Oxobutanoate. L-Threonine <=> 2-Oxobutanoate + Ammonia (R00996, EC 4.3.1.19). Catalysed by threonine dehydratase: VY86_06695.
(Gal)1 (GlcNAc)2 (S)1 <=> (Gal)1 (GlcNAc)1 (S)1. G13074 + H2O <=> G01391 + N-Acetyl-D-glucosamine (R07809, EC 3.2.1.52). Catalysed by hexosaminidase: VY86_01140.
(Gal)1 (GlcNAc)2 (S)2 <=> (Gal)1 (GlcNAc)1 (S)1. G13073 + H2O <=> G01391 + N-Acetyl-D-glucosamine 6-sulfate (R07810, EC 3.2.1.52). Catalysed by hexosaminidase: VY86_01140.
7,8-Dihydroneopterin 3'-triphosphate <=> 6-Pyruvoyltetrahydropterin. 7,8-Dihydroneopterin 3'-triphosphate <=> 6-Pyruvoyltetrahydropterin + Triphosphate (R04286, EC 4.2.3.12). Catalysed by 6-pyruvoyltetrahydropterin/6-carboxytetrahydropterin synthase: VY86_04190.
N-Acetyl-D-mannosamine 6-phosphate <=> N-Acetylneuraminate 9-phosphate. N-Acetylneuraminate 9-phosphate + Orthophosphate <=> N-Acetyl-D-mannosamine 6-phosphate + Phosphoenolpyruvate + H2O (R04435, EC 2.5.1.56). Catalysed by N-acetylneuraminate synthase: VY86_07610.
Very-long-chain acyl-CoA <=> Very-long-chain alpha-carboxyacyl-CoA. ATP + Very-long-chain acyl-CoA + HCO3- <=> ADP + Orthophosphate + Very-long-chain alpha-carboxyacyl-CoA (R13256, EC 6.4.1.-). Catalysed by acetyl-CoA/propionyl-CoA/long-chain acyl-CoA carboxylase, biotin carboxylase, biotin carboxyl carrier protein: VY86_10790.
(2R)-3-Sulfolactate <=> 3-Sulfopyruvate. (2R)-3-Sulfolactate + NAD+ <=> 3-Sulfopyruvate + NADH + H+ (R07136, EC 1.1.1.37). Catalysed by malate dehydrogenase: VY86_10255.
L-Aspartate 4-semialdehyde <=> L-2,4-Diaminobutanoate. L-Glutamate + L-Aspartate 4-semialdehyde <=> 2-Oxoglutarate + L-2,4-Diaminobutanoate (R06977, EC 2.6.1.76). Catalysed by diaminobutyrate-2-oxoglutarate transaminase: VY86_04640.
3-Oxopropanoate <=> Acetyl-CoA. 3-Oxopropanoate + CoA + NAD+ <=> Acetyl-CoA + CO2 + NADH + H+ (R00705, EC 1.2.1.18, 1.2.1.27). Catalysed by malonate-semialdehyde dehydrogenase (acetylating) / methylmalonate-semialdehyde dehydrogenase: VY86_21940.
3-Oxopropanoate <=> Acetyl-CoA. 3-Oxopropanoate + CoA + NADP+ <=> Acetyl-CoA + CO2 + NADPH + H+ (R00706, EC 1.2.1.18). Catalysed by malonate-semialdehyde dehydrogenase (acetylating) / methylmalonate-semialdehyde dehydrogenase: VY86_21940.
O-Phospho-L-homoserine <=> L-Threonine. O-Phospho-L-homoserine + H2O <=> L-Threonine + Orthophosphate (R01466, EC 4.2.3.1). Catalysed by threonine synthase: VY86_05375.
Reduced FMN <=> FMN. Reduced FMN + NAD+ <=> FMN + NADH + H+ (R05705, EC 1.5.1.36, 1.5.1.41). Catalysed by flavin reductase (NADH): hpaC (VY86_13815); NAD(P)H-flavin reductase: fre (VY86_10970).
Ascorbate <=> L-Ascorbate 6-phosphate. Protein N(pi)-phospho-L-histidine + Ascorbate <=> Protein histidine + L-Ascorbate 6-phosphate (R07671, EC 2.7.1.194). Catalysed by ascorbate PTS system EIIA or EIIAB component: cmtB (VY86_21095); ascorbate PTS system EIIB component: VY86_21090; ascorbate PTS system EIIC component: VY86_21085.
D-Galacturonate <=> D-Tagaturonate (R01983, EC 5.3.1.12). Catalysed by glucuronate isomerase: VY86_08840.
Uracil <=> (Z)-3-Ureidoacrylate peracid. Uracil + Reduced FMN + Oxygen <=> (Z)-3-Ureidoacrylate peracid + FMN (R09936, EC 1.14.99.46). Catalysed by pyrimidine oxygenase: VY86_03085.
L-Serine <=> Pyruvate. L-Serine <=> Pyruvate + Ammonia (R00220, EC 4.3.1.17, 4.3.1.19). Catalysed by L-serine dehydratase: VY86_18025; threonine dehydratase: VY86_06695.
3-Aminopropanal <=> beta-Alanine. 3-Aminopropanal + NAD+ + H2O <=> beta-Alanine + NADH + H+ (R00904, EC 1.2.1.3). Catalysed by aldehyde dehydrogenase (NAD+): VY86_14745.
8-Amino-7-(carboxyamino)nonanoate <=> Dethiobiotin. 8-Amino-7-(carboxyamino)nonanoate + ATP <=> Dethiobiotin + ADP + Orthophosphate (R12934, EC 6.3.3.3). Catalysed by dethiobiotin synthetase: bioD, VY86_19940.
Decaprenol phosphate + UDP-N-acetyl-D-glucosamine <=> GlcNAc-pyrophosphoryldecaprenol. UDP-N-acetyl-D-glucosamine + Decaprenol phosphate <=> UMP + GlcNAc-pyrophosphoryldecaprenol (R12075, EC 2.7.8.35). Catalysed by UDP-GlcNAc:undecaprenyl-phosphate/decaprenyl-phosphate GlcNAc-1-phosphate transferase: VY86_06600.
S-Adenosyl-L-methionine <=> S-Adenosyl-L-homocysteine. S-Adenosyl-L-methionine + DNA cytosine <=> S-Adenosyl-L-homocysteine + 5-Methylcytosine in DNA (R04858, EC 2.1.1.37). Catalysed by DNA (cytosine-5)-methyltransferase 1: VY86_09875.
1D-myo-Inositol 3-phosphate <=> myo-Inositol. 1D-myo-Inositol 3-phosphate + H2O <=> myo-Inositol + Orthophosphate (R01187, EC 3.1.3.25). Catalysed by myo-inositol-1(or 4)-monophosphatase: VY86_00850, VY86_14850.
N4-Acetylaminobutanal <=> 4-Acetamidobutanoate. N4-Acetylaminobutanal + NAD+ + H2O <=> 4-Acetamidobutanoate + NADH + H+ (R05050, EC 1.2.1.3). Catalysed by aldehyde dehydrogenase (NAD+): VY86_14745.
gamma-L-Glutamylputrescine <=> gamma-Glutamyl-gamma-aminobutyraldehyde. gamma-L-Glutamylputrescine + H2O + Oxygen <=> gamma-Glutamyl-gamma-aminobutyraldehyde + Ammonia + Hydrogen peroxide (R07415, EC 1.4.3.-). Catalysed by gamma-glutamylputrescine oxidase: VY86_05045, VY86_19985.
L-Arginine <=> Guanidinoacetate. L-Arginine + Glycine <=> L-Ornithine + Guanidinoacetate (R00565, EC 2.1.4.1). Catalysed by glycine amidinotransferase: VY86_08765.
(S)-Malate <=> Pyruvate + CO2. (S)-Malate + NADP+ <=> Pyruvate + CO2 + NADPH + H+ (R00216, EC 1.1.1.40). Catalysed by malate dehydrogenase (oxaloacetate-decarboxylating)(NADP+): VY86_17930.
UDP-alpha-D-galactose <=> UDP-glucose. UDP-glucose <=> UDP-alpha-D-galactose (R00291, EC 5.1.3.2). Catalysed by UDP-glucose 4-epimerase: VY86_07690.
sn-Glycerol 3-phosphate <=> 1-Acyl-sn-glycerol 3-phosphate. sn-Glycerol 3-phosphate + Acyl-CoA <=> 1-Acyl-sn-glycerol 3-phosphate + CoA (R00851, EC 2.3.1.15). Catalysed by glycerol-3-phosphate O-acyltransferase: VY86_05580.
1-Acyl-sn-glycerol 3-phosphate <=> Phosphatidate. Phosphatidate + CoA <=> 1-Acyl-sn-glycerol 3-phosphate + Acyl-CoA (R02241, EC 2.3.1.51). Catalysed by 1-acyl-sn-glycerol-3-phosphate acyltransferase: VY86_13710.
(S)-1-Pyrroline-5-carboxylate <=> L-Proline. L-Proline + NAD+ <=> (S)-1-Pyrroline-5-carboxylate + NADH + H+ (R01248, EC 1.5.1.2). Catalysed by pyrroline-5-carboxylate reductase: VY86_12030.
1,6-Anhydro-N-acetyl-beta-muramate <=> N-Acetylmuramic acid 6-phosphate. ATP + 1,6-Anhydro-N-acetyl-beta-muramate + H2O <=> ADP + N-Acetylmuramic acid 6-phosphate (R12755, EC 2.7.1.170). Catalysed by anhydro-N-acetylmuramic acid kinase: anmK (VY86_18560).
Prephenate <=> L-Arogenate. Oxaloacetate + L-Arogenate <=> L-Aspartate + Prephenate (R01731, EC 2.6.1.57). Catalysed by aromatic-amino-acid transaminase: VY86_05470.
L-Arogenate <=> L-Phenylalanine. L-Arogenate <=> L-Phenylalanine + H2O + CO2 (R00691, EC 4.2.1.51). Catalysed by chorismate mutase / prephenate dehydratase: pheA.
Betaine aldehyde <=> Betaine. Betaine aldehyde + NAD+ + H2O <=> Betaine + NADH + 2 H+ (R02565, EC 1.2.1.8). Catalysed by betaine-aldehyde dehydrogenase: VY86_20005.
Betaine aldehyde <=> Betaine. Betaine aldehyde + NADP+ + H2O <=> Betaine + NADPH + 2 H+ (R02566, EC 1.2.1.8). Catalysed by betaine-aldehyde dehydrogenase: VY86_20005.
UDP-glucuronate <=> UDP-D-galacturonate (R01385, EC 5.1.3.6). Catalysed by UDP-glucuronate 4-epimerase: VY86_18940.
Hexadecanoic acid <=> Palmitoyl-CoA. ATP + Hexadecanoic acid + CoA <=> AMP + Palmitoyl-CoA + Diphosphate (R01280, EC 6.2.1.3). Catalysed by long-chain-fatty-acid---CoA ligase: VY86_14830, VY86_20285.
Ubiquinone + NADH + H+ => Ubiquinol + NAD+. Ubiquinone + NADH + H+ + 4 H+ <=> Ubiquinol + NAD+ + 4 H+ (R11945, EC 7.1.1.2). Catalysed by NADH-quinone oxidoreductase subunit A: VY86_16210; NADH-quinone oxidoreductase subunit B: VY86_16215; NADH-quinone oxidoreductase subunit E: VY86_16225; NADH-quinone oxidoreductase subunit F: VY86_16230; NADH-quinone oxidoreductase subunit G: VY86_16235; NADH-quinone oxidoreductase subunit H: VY86_16240; NADH-quinone oxidoreductase subunit I: VY86_16245; NADH-quinone oxidoreductase subunit J: VY86_16250; NADH-quinone oxidoreductase subunit K: VY86_16255; NADH-quinone oxidoreductase subunit L: VY86_16260; NADH-quinone oxidoreductase subunit M: VY86_16265; NADH-quinone oxidoreductase subunit N: VY86_16270; NADH-quinone oxidoreductase subunit C/D: VY86_16220.
D-Ribose 5-phosphate <=> 5-Phospho-alpha-D-ribose 1-diphosphate. ATP + D-Ribose 5-phosphate <=> AMP + 5-Phospho-alpha-D-ribose 1-diphosphate (R01049, EC 2.7.6.1). Catalysed by ribose-phosphate pyrophosphokinase: VY86_20655.
Salicylate <=> 2,5-Dihydroxybenzoate. Salicylate + NADH + Oxygen + H+ <=> 2,5-Dihydroxybenzoate + NAD+ + H2O (R07709, EC 1.14.13.172). Catalysed by salicylate 5-hydroxylase large subunit: VY86_00155; salicylate 5-hydroxylase small subunit: VY86_00150.
Salicylate <=> 2,5-Dihydroxybenzoate. Salicylate + NADPH + Oxygen + H+ <=> 2,5-Dihydroxybenzoate + NADP+ + H2O (R07710, EC 1.14.13.172). Catalysed by salicylate 5-hydroxylase large subunit: VY86_00155; salicylate 5-hydroxylase small subunit: VY86_00150.
2-Oxoadipate <=> Glutaryl-CoA. 2-Oxoadipate + CoA + NAD+ <=> Glutaryl-CoA + CO2 + NADH + H+ (R01933, EC 1.2.1.-). Catalysed by dihydrolipoyl dehydrogenase: VY86_15060; 2-oxoglutarate dehydrogenase E2 component (dihydrolipoamide succinyltransferase): VY86_14425.
Malonyl-[acyl-carrier protein] + Hexadecanoyl-[acp] <=> 3-Oxostearoyl-[acp]. Hexadecanoyl-[acp] + Malonyl-[acyl-carrier protein] <=> 3-Oxostearoyl-[acp] + Acyl-carrier protein + CO2 (R07762, EC 2.3.1.179, 2.3.1.41). Catalysed by 3-oxoacyl-[acyl-carrier-protein] synthase I: VY86_00460; 3-oxoacyl-[acyl-carrier-protein] synthase II: VY86_06670, VY86_11255, VY86_17155, VY86_21725.
3-Oxostearoyl-[acp] <=> (3R)-3-Hydroxyoctadecanoyl-[acyl-carrier protein]. 3-Oxostearoyl-[acp] + NADPH + H+ <=> (3R)-3-Hydroxyoctadecanoyl-[acyl-carrier protein] + NADP+ (R07763, EC 1.1.1.100). Catalysed by 3-oxoacyl-[acyl-carrier protein] reductase: VY86_06680, VY86_15365, fabG.
(3R)-3-Hydroxyoctadecanoyl-[acyl-carrier protein] <=> (2E)-Octadecenoyl-[acp]. (3R)-3-Hydroxyoctadecanoyl-[acyl-carrier protein] <=> (2E)-Octadecenoyl-[acp] + H2O (R07764, EC 2.3.1.-, 4.2.1.-). Catalysed by 3-hydroxyacyl-[acyl-carrier-protein] dehydratase: VY86_04375.
(2E)-Octadecenoyl-[acp] <=> Octadecanoyl-[acyl-carrier protein]. (2E)-Octadecenoyl-[acp] + NADH + H+ <=> Octadecanoyl-[acyl-carrier protein] + NAD+ (R07765, EC 1.3.1.9). Catalysed by enoyl-[acyl-carrier protein] reductase I: VY86_18590.
Retinol <=> Retinal. Retinol + NAD+ <=> Retinal + NADH + H+ (R02124, EC 1.1.1.1). Catalysed by S-(hydroxymethyl)glutathione dehydrogenase / alcohol dehydrogenase: VY86_10820.
CoA <=> Acyl-carrier protein. CoA + Apo-[acyl-carrier protein] <=> Adenosine 3',5'-bisphosphate + Acyl-carrier protein (R01625, EC 2.7.8.7, 2.7.8.-). Catalysed by holo-[acyl-carrier protein] synthase: acpS (VY86_02025); enterobactin synthetase component D / holo-[acyl-carrier protein] synthase: VY86_12495; 4'-phosphopantetheinyl transferase: VY86_11240.
Acyl-carrier protein <=> Pantetheine 4'-phosphate. Acyl-carrier protein + H2O <=> Pantetheine 4'-phosphate + Apo-[acyl-carrier protein] (R01623, EC 3.1.4.14). Catalysed by acyl carrier protein phosphodiesterase: VY86_02500.
Pantetheine 4'-phosphate <=> Dephospho-CoA. Dephospho-CoA + H2O <=> Pantetheine 4'-phosphate + AMP (R03036, EC 3.6.1.9). Catalysed by nucleoside triphosphate diphosphatase: mazG (VY86_03855).
(S)-3-Hydroxybutanoyl-CoA <=> (R)-3-Hydroxybutanoyl-CoA (R03276, EC 5.1.2.3). Catalysed by 3-hydroxyacyl-CoA dehydrogenase / enoyl-CoA hydratase / 3-hydroxybutyryl-CoA epimerase: fadJ; 3-hydroxyacyl-CoA dehydrogenase / enoyl-CoA hydratase / 3-hydroxybutyryl-CoA epimerase / enoyl-CoA isomerase: fadB.
3-Oxopropanoate <=> beta-Alanine. L-Alanine + 3-Oxopropanoate <=> Pyruvate + beta-Alanine (R00907, EC 2.6.1.18). Catalysed by beta-alanine--pyruvate transaminase: VY86_19865.
3-Oxopropanoate <=> beta-Alanine. beta-Alanine + 2-Oxoglutarate <=> 3-Oxopropanoate + L-Glutamate (R00908, EC 2.6.1.19). Catalysed by 4-aminobutyrate aminotransferase: VY86_19995.
Propanoyl-CoA <=> Propanoyl phosphate. Propanoyl-CoA + Orthophosphate <=> Propanoyl phosphate + CoA (R00921, EC 2.3.1.8). Catalysed by phosphate acetyltransferase: VY86_16175.
Propanoyl-CoA <=> 2-Methylacetoacetyl-CoA. Propanoyl-CoA + Acetyl-CoA <=> CoA + 2-Methylacetoacetyl-CoA (R00927, EC 2.3.1.16). Catalysed by acetyl-CoA acyltransferase: VY86_00550, fadA.
Fumarate <=> L-Aspartate. L-Aspartate <=> Fumarate + Ammonia (R00490, EC 4.3.1.1). Catalysed by aspartate ammonia-lyase: aspA (VY86_12805).
L-Glutamate <=> L-Glutamine. L-Glutamine + H2O <=> L-Glutamate + Ammonia (R00256, EC 3.5.1.2, 6.3.5.5). Catalysed by glutaminase: VY86_12245; carbamoyl-phosphate synthase large subunit: carB; carbamoyl-phosphate synthase small subunit: VY86_04900.
L-Glutamate <=> D-Glutamate (R00260, EC 5.1.1.3). Catalysed by glutamate racemase: VY86_07035.
2-Oxoglutarate <=> L-Glutamate. 2 L-Glutamate + NADP+ <=> L-Glutamine + 2-Oxoglutarate + NADPH + H+ (R00114, EC 1.4.1.13). Catalysed by glutamate synthase (NADPH) large chain: gltB; glutamate synthase (NADPH) small chain: VY86_13360.
L-Glutamate <=> (S)-1-Pyrroline-5-carboxylate. (S)-1-Pyrroline-5-carboxylate + NAD+ + 2 H2O <=> L-Glutamate + NADH + H+ (R00707, EC 1.2.1.88). Catalysed by RHH-type transcriptional regulator, proline utilization regulon repressor / proline dehydrogenase / delta 1-pyrroline-5-carboxylate dehydrogenase: putA.
Glyoxylate <=> Glycolate. Glycolate + NADP+ <=> Glyoxylate + NADPH + H+ (R00465, EC 1.1.1.79). Catalysed by glyoxylate/hydroxypyruvate reductase: ghrA.
(4R)-4-Hydroxy-2-oxoglutarate <=> L-erythro-4-Hydroxyglutamate. L-erythro-4-Hydroxyglutamate + 2-Oxoglutarate <=> (4R)-4-Hydroxy-2-oxoglutarate + L-Glutamate (R05052, EC 2.6.1.1). Catalysed by aspartate aminotransferase: VY86_22190.
L-erythro-4-Hydroxyglutamate <=> L-1-Pyrroline-3-hydroxy-5-carboxylate. L-1-Pyrroline-3-hydroxy-5-carboxylate + NAD+ + 2 H2O <=> L-erythro-4-Hydroxyglutamate + NADH + H+ (R04444, EC 1.2.1.88). Catalysed by RHH-type transcriptional regulator, proline utilization regulon repressor / proline dehydrogenase / delta 1-pyrroline-5-carboxylate dehydrogenase: putA.
L-erythro-4-Hydroxyglutamate <=> L-1-Pyrroline-3-hydroxy-5-carboxylate. L-1-Pyrroline-3-hydroxy-5-carboxylate + NADP+ + 2 H2O <=> L-erythro-4-Hydroxyglutamate + NADPH + H+ (R04445, EC 1.2.1.88). Catalysed by RHH-type transcriptional regulator, proline utilization regulon repressor / proline dehydrogenase / delta 1-pyrroline-5-carboxylate dehydrogenase: putA.
L-erythro-4-Hydroxyglutamate <=> L-4-Hydroxyglutamate semialdehyde. L-erythro-4-Hydroxyglutamate + NADH + H+ <=> L-4-Hydroxyglutamate semialdehyde + NAD+ + H2O (R05051, EC 1.2.1.88). Catalysed by RHH-type transcriptional regulator, proline utilization regulon repressor / proline dehydrogenase / delta 1-pyrroline-5-carboxylate dehydrogenase: putA.

Name of this pathway: Metabolic pathways - Photorhabdus thracensis
KEGG pathway ptt01100
